unknown_taxon_SEED_model (freiburgermsu/CommScores), a genome-scale metabolic model of an organism or community that the file does not name: subsystems with one or two reactions
The model file names no subsystems; reactions are grouped by the subsystem or pathway that their identifiers have in BiGG, VMH, KEGG or MetaCyc, so a group may be only a fragment of its pathway.

1. Propane 1 2 diol NAD plus oxidoreductase, EC 1.1.1.77
   NAD + (R)-1,2-Propanediol <-> NADH + H+ + D-Lactaldehyde  (cytosol)
   Genes: PAg1_S5_assembly.RAST.CDS.2484 or PAg1_S5_assembly.RAST.CDS.2484_mRNA
Subsystem: methylglyoxal degradation VI

1. Isochorismate pyruvate-hydrolase, EC 3.3.2.1
   H2O + Isochorismate -> Pyruvate + 2,3-Dihydroxy-2,3-dihydrobenzoate  (cytosol)
   Genes: PAg1_S5_assembly.RAST.CDS.1982 or PAg1_S5_assembly.RAST.CDS.1982_mRNA or PAg1_S5_assembly.RAST.CDS.4099 or PAg1_S5_assembly.RAST.CDS.4099_mRNA
Subsystem: Biosynthesis of siderophore group nonribosomal peptides

1. S ribosylhomocysteine lyase, EC 4.4.1.21
   S-Ribosylhomocysteine -> Homocysteine + 4-5-dihydroxy-2-3-pentanedione  (cytosol)
   Genes: PAg1_S5_assembly.RAST.CDS.4455
Subsystem: S-adenosyl-L-methionine cycle I

1. sn glycerol 3 phosphate ubiquinone 8 oxidoreductase, EC 1.1.5.3, 1.1.99.5
   Glycerol-3-phosphate + Ubiquinone-8 -> Glycerone-phosphate + Ubiquinol-8  (cytosol)
   Genes: PAg1_S5_assembly.RAST.CDS.3300 or PAg1_S5_assembly.RAST.CDS.3300_mRNA
2. anaerobic glycerol 3 phosphate dehydrogenase, EC 1.1.5.3, 1.1.99.5
   Glycerol-3-phosphate + 2-Demethylmenaquinone 8 -> Glycerone-phosphate + 2-Demethylmenaquinol 8  (cytosol)
   Genes: PAg1_S5_assembly.RAST.CDS.3300 or PAg1_S5_assembly.RAST.CDS.3300_mRNA
Subsystem: glycerol-3-phosphate to cytochrome bo oxidase electron transfer

1. D arabinose 5 phosphate aldose ketose isomerase, EC 5.3.1.13
   D-Arabinose5-phosphate <-> D-Ribulose5-phosphate  (cytosol)
   Genes: PAg1_S5_assembly.RAST.CDS.1837 or PAg1_S5_assembly.RAST.CDS.1837_mRNA
Subsystem: superpathway of (Kdo)2-lipid A biosynthesis

1. diphosphate phosphohydrolase, EC 3.6.1.1
   H2O + PPi -> 2 Phosphate + H+  (cytosol)
   Genes: PAg1_S5_assembly.RAST.CDS.3151 or PAg1_S5_assembly.RAST.CDS.3151_mRNA
Subsystem: (aminomethyl)phosphonate degradation

1. heptosyltransferase I (LPS core synthesis), EC 2.4.-.-
   3 H+ + kdo2-lipid a + ADP-L-glycero-D-manno-heptose <-> ADP + heptosyl-kdo2-lipidA  (cytosol)
   Genes: PAg1_S5_assembly.RAST.CDS.4327 or PAg1_S5_assembly.RAST.CDS.4327_mRNA
2. heptosyltransferase II (LPS core synthesis), EC 2.-.-.-
   ADP-L-glycero-D-manno-heptose + heptosyl-kdo2-lipidA <-> ADP + heptosyl-heptosyl-kdo2-lipidA  (cytosol)
   Genes: (PAg1_S5_assembly.RAST.CDS.4326 or PAg1_S5_assembly.RAST.CDS.4326_mRNA or PAg1_S5_assembly.RAST.CDS.785 or PAg1_S5_assembly.RAST.CDS.785_mRNA) or (PAg1_S5_assembly.RAST.CDS.4326 or PAg1_S5_assembly.RAST.CDS.785)
Subsystem: Lipid A-core biosynthesis (E. coli K-12)

1. 2-deoxy-D-gluconate 3-dehydrogenase, EC 1.1.1.125
   NAD + 2-Deoxy-D-gluconate <-> NADH + H+ + 3-Dehydro-2-deoxy-D-gluconate  (cytosol)
   Genes: PAg1_S5_assembly.RAST.CDS.939 or PAg1_S5_assembly.RAST.CDS.965
2. 2-Deoxy-D-glucose 6-phosphate phosphohydrolase, EC 3.1.3.68
   H2O + 2-Deoxy-D-glucose 6-phosphate -> Phosphate + H+ + 2-Deoxy-D-glucose  (cytosol)
   Genes: PAg1_S5_assembly.RAST.CDS.967
Subsystem: 2-deoxy-D-glucose 6-phosphate degradation

1. Spermidine acetyltransferase, EC 2.3.1.57
   Acetyl-CoA + Spermidine -> CoA + H+ + N1-Acetylspermidine  (cytosol)
   Genes: PAg1_S5_assembly.RAST.CDS.3489 or PAg1_S5_assembly.RAST.CDS.3489_mRNA
Subsystem: spermine and spermidine degradation I

1. lauroyl CoA hydrolase, EC 3.1.2.2
   H2O + Lauroyl-CoA -> CoA + H+ + ddca  (cytosol)
   Genes: PAg1_S5_assembly.RAST.CDS.159 or PAg1_S5_assembly.RAST.CDS.159_mRNA
Subsystem: sporopollenin precursors biosynthesis

1. (5-Glutamyl)-peptide:amino-acid 5-glutamyltransferase, EC 2.3.2.2
   L-Glutamate + L-3-Cyanoalanine <-> H2O + gamma-Glutamyl-beta-cyanoalanine  (cytosol)
   Genes: PAg1_S5_assembly.RAST.CDS.14 or PAg1_S5_assembly.RAST.CDS.3329 or PAg1_S5_assembly.RAST.CDS.3800
Subsystem: Cyanoamino acid metabolism

1. Estrone 3-sulfate sulfohydrolase, EC 3.1.6.1, 3.1.6.2
   H2O + Estrone 3-sulfate <-> Sulfate + H+ + Estrone  (cytosol)
   Genes: PAg1_S5_assembly.RAST.CDS.3051 or PAg1_S5_assembly.RAST.CDS.3051_mRNA
Subsystem: Steroid hormone biosynthesis

1. 2-dehydro-D-gluconate:NADP+ 2-oxidoreductase, EC 1.1.1.274
   NADP + 2-Dehydro-D-gluconate <-> NADPH + H+ + 2,5-diketo-D-gluconate  (cytosol)
   Genes: PAg1_S5_assembly.RAST.CDS.3028
2. 5 dehydro D gluconate NADP plus 2 oxidoreductase, EC 1.1.1.-, 1.1.1.215
   NADPH + H+ + 2,5-diketo-D-gluconate <-> NADP + 5-Dehydrogluconate  (cytosol)
   Genes: PAg1_S5_assembly.RAST.CDS.3855
Subsystem: ketogluconate metabolism

1. L Aspartate 4 semialdehyde hydro lyase adding pyruvate and cyclizing, EC 4.2.1.52
   Pyruvate + L-Aspartate4-semialdehyde -> 2 H2O + H+ + Dihydrodipicolinate  (cytosol)
   Genes: PAg1_S5_assembly.RAST.CDS.3636 or PAg1_S5_assembly.RAST.CDS.3636_mRNA
Subsystem: L-lysine biosynthesis I

1. glycerol transport in/out via diffusion reversible
   Glycerol [cytosol] <-> Glycerol [extracellular]
   Genes: PAg1_S5_assembly.RAST.CDS.4296 or PAg1_S5_assembly.RAST.CDS.4296_mRNA
Subsystem: glycerol degradation I

1. FMNH2:NAD+ oxidoreductase, EC 1.5.1.-, 1.5.1.29, 1.5.1.39
   NADH + FMN + 2 H+ -> NAD + FMNH2  (cytosol)
   Genes: PAg1_S5_assembly.RAST.CDS.2199
2. FMNH2:NADP+ oxidoreductase, EC 1.5.1.-, 1.5.1.29, 1.5.1.38
   NADPH + FMN + 2 H+ -> NADP + FMNH2  (cytosol)
   Genes: PAg1_S5_assembly.RAST.CDS.2199 or PAg1_S5_assembly.RAST.CDS.2199_mRNA or PAg1_S5_assembly.RAST.CDS.616 or PAg1_S5_assembly.RAST.CDS.616_mRNA
Subsystem: Butirosin and neomycin biosynthesis

1. acyl CoA sn glycerol 3 phosphate 1 O acyltransferase, EC 2.3.1.15
   Glycerol-3-phosphate + strcoa -> CoA + 1-octadecanoyl-sn-glycerol 3-phosphate  (cytosol)
   Genes: PAg1_S5_assembly.RAST.CDS.2001 or PAg1_S5_assembly.RAST.CDS.2001_mRNA
Subsystem: superpathway of phospholipid biosynthesis I (bacteria)

1. D-glucose transport in via proton symport
   D-Glucose [extracellular] + H+ [extracellular] -> D-Glucose [cytosol] + H+ [cytosol]
   Genes: PAg1_S5_assembly.RAST.CDS.1666 or PAg1_S5_assembly.RAST.CDS.1666_mRNA
Subsystem: 1,3-propanediol biosynthesis (engineered)

1. propanoyl CoA NADP plus 2 oxidoreductase, EC 1.3.1.-, 1.3.1.84
   NADPH + Acrylyl-CoA <-> NADP + Propionyl-CoA  (cytosol)
   Genes: PAg1_S5_assembly.RAST.CDS.2955 or PAg1_S5_assembly.RAST.CDS.2955_mRNA
2. Succinate:(acceptor) oxidoreductase, EC 1.3.99.1
   FAD + Succinate + H+ -> Fumarate + FADH2  (cytosol)
   Genes: (PAg1_S5_assembly.RAST.CDS.400 or PAg1_S5_assembly.RAST.CDS.400_mRNA) and (PAg1_S5_assembly.RAST.CDS.403 or PAg1_S5_assembly.RAST.CDS.403_mRNA) and (PAg1_S5_assembly.RAST.CDS.402 or PAg1_S5_assembly.RAST.CDS.402_mRNA) and (PAg1_S5_assembly.RAST.CDS.401 or PAg1_S5_assembly.RAST.CDS.401_mRNA)
Subsystem: Carbon fixation pathways in prokaryotes

1. ATP:lipoate adenylyltransferase, EC 2.7.7.63
   ATP + Lipoate -> PPi + Lipoyl-AMP  (cytosol)
   Genes: PAg1_S5_assembly.RAST.CDS.2027 or PAg1_S5_assembly.RAST.CDS.2027_mRNA
2. ATP:lipoate adenylyltransferase, EC 2.7.7.63
   ATP + (R)-Lipoic acid -> PPi + Lipoyl-AMP  (cytosol)
   Genes: PAg1_S5_assembly.RAST.CDS.2027 or PAg1_S5_assembly.RAST.CDS.2027_mRNA
Subsystem: Lipoic acid metabolism

1. Superoxide:superoxide oxidoreductase, EC 1.15.1.1
   O2 + H2O2 -> 2 H+ + 2 O2-  (cytosol)
   Genes: (PAg1_S5_assembly.RAST.CDS.1018 or PAg1_S5_assembly.RAST.CDS.1018_mRNA) or (PAg1_S5_assembly.RAST.CDS.3807 or PAg1_S5_assembly.RAST.CDS.3807_mRNA)
Subsystem: superoxide radicals degradation

1. FAD dependent malate dehydrogenase, EC 1.1.5.4, 1.1.99.16
   L-Malate + Ubiquinone-8 -> Oxaloacetate + Ubiquinol-8  (cytosol)
   Genes: PAg1_S5_assembly.RAST.CDS.2524 or PAg1_S5_assembly.RAST.CDS.2524_mRNA or PAg1_S5_assembly.RAST.CDS.3444 or PAg1_S5_assembly.RAST.CDS.3444_mRNA
Subsystem: TCA cycle VII (acetate-producers)

1. D-Glucose-1-phosphate phosphohydrolase, EC 3.1.3.10
   H2O + Glucose-1-phosphate -> Phosphate + D-Glucose  (cytosol)
   Genes: (PAg1_S5_assembly.RAST.CDS.646 or PAg1_S5_assembly.RAST.CDS.646_mRNA) or (PAg1_S5_assembly.RAST.CDS.4368 or PAg1_S5_assembly.RAST.CDS.4368_mRNA)
Subsystem: glucose and glucose-1-phosphate degradation

1. Farnesyl diphosphate Isopentenyl diphosphate farnesyl cistransferase, EC 2.5.1.-
   Isopentenyldiphosphate + Farnesyldiphosphate -> PPi + H+ + trans,trans,cis-Geranylgeranyl diphosphate  (cytosol)
   Genes: PAg1_S5_assembly.RAST.CDS.1506 or PAg1_S5_assembly.RAST.CDS.1506_mRNA
Subsystem: rubber biosynthesis

1. Phosphoenolpyruvate:glycerone phosphotransferase, EC 2.7.1.121
   Phosphoenolpyruvate + Glycerone <-> Pyruvate + Glycerone-phosphate  (cytosol)
   Genes: PAg1_S5_assembly.RAST.CDS.3691 or PAg1_S5_assembly.RAST.CDS.3691_mRNA
Subsystem: glycerol degradation V

1. S-(hydroxymethyl)glutathione:NADP+ oxidoreductase, EC 1.1.1.284
   NADP + S-(Hydroxymethyl)glutathione <-> NADPH + H+ + S-Formylglutathione  (cytosol)
   Genes: PAg1_S5_assembly.RAST.CDS.2705 or PAg1_S5_assembly.RAST.CDS.2705_mRNA
Subsystem: formaldehyde oxidation II (glutathione-dependent)

1. rxn11040, EC 1.1.1.343, 1.1.1.44
   NAD + 6-Phospho-D-gluconate -> NADH + CO2 + D-Ribulose5-phosphate  (cytosol)
   Genes: PAg1_S5_assembly.RAST.CDS.2774 or PAg1_S5_assembly.RAST.CDS.2774_mRNA
Subsystem: heterolactic fermentation

1. S-adenosyl-L-methionine:uroporphyrinogen-III C-methyltransferase, EC 2.1.1.107
   S-Adenosyl-L-methionine + UroporphyrinogenIII <-> S-Adenosyl-homocysteine + H+ + Precorrin 1  (cytosol)
   Genes: PAg1_S5_assembly.RAST.CDS.4422 or PAg1_S5_assembly.RAST.CDS.937 or PAg1_S5_assembly.RAST.CDS.937_mRNA
2. S-adenosyl-L-methionine:precorrin-1 C-methyltransferase, EC 2.1.1.107
   S-Adenosyl-L-methionine + Precorrin 1 <-> S-Adenosyl-homocysteine + Precorrin 2  (cytosol)
   Genes: PAg1_S5_assembly.RAST.CDS.4422 or PAg1_S5_assembly.RAST.CDS.937 or PAg1_S5_assembly.RAST.CDS.937_mRNA
Subsystem: adenosylcobalamin biosynthesis II (aerobic)

1. alanine racemase, EC 5.1.1.1
   L-Alanine <-> D-Alanine  (cytosol)
   Genes: (PAg1_S5_assembly.RAST.CDS.1412 or PAg1_S5_assembly.RAST.CDS.1412_mRNA) or (PAg1_S5_assembly.RAST.CDS.2294 or PAg1_S5_assembly.RAST.CDS.2294_mRNA)
2. D-AlanineD-Alanine ligase (ADP-forming), EC 6.3.2.4
   ATP + 2 D-Alanine -> ADP + Phosphate + H+ + Ala-Ala  (cytosol)
   Genes: PAg1_S5_assembly.RAST.CDS.1584 or PAg1_S5_assembly.RAST.CDS.1584_mRNA or PAg1_S5_assembly.RAST.CDS.3100 or PAg1_S5_assembly.RAST.CDS.3100_mRNA
Subsystem: D-Alanine metabolism

1. D-lactate dehydrogenase, EC 1.1.-.-, 1.1.2.4, 1.1.5.-
   D-Lactate + Ubiquinone-8 -> Pyruvate + Ubiquinol-8  (cytosol)
   Genes: PAg1_S5_assembly.RAST.CDS.1289 or PAg1_S5_assembly.RAST.CDS.1289_mRNA or PAg1_S5_assembly.RAST.CDS.477 or PAg1_S5_assembly.RAST.CDS.477_mRNA
Subsystem: superpathway of methylglyoxal degradation

1. dihydronicotinamide adenine dinucleotide coenzyme Q reductase, EC 1.6.5.2, 1.6.5.3, 1.6.5.9
   NADH + H+ + Ubiquinone-8 -> NAD + Ubiquinol-8  (cytosol)
   Genes: (PAg1_S5_assembly.RAST.CDS.763 or PAg1_S5_assembly.RAST.CDS.763_mRNA) or (PAg1_S5_assembly.RAST.CDS.1146 or PAg1_S5_assembly.RAST.CDS.1146_mRNA or PAg1_S5_assembly.RAST.CDS.1992 or PAg1_S5_assembly.RAST.CDS.1992_mRNA) or (PAg1_S5_assembly.RAST.CDS.1183 or PAg1_S5_assembly.RAST.CDS.1183_mRNA)
2. fumarate reductase complex ie FRD involved in anaerobic respiration repressed in aerobic respiration, EC 1.3.5.1, 1.3.99.1
   Succinate + Ubiquinone-8 -> Fumarate + Ubiquinol-8  (cytosol)
   Genes: PAg1_S5_assembly.RAST.CDS.403 and PAg1_S5_assembly.RAST.CDS.402 and (PAg1_S5_assembly.RAST.CDS.403 or PAg1_S5_assembly.RAST.CDS.403_mRNA) and (PAg1_S5_assembly.RAST.CDS.402 or PAg1_S5_assembly.RAST.CDS.402_mRNA) and (PAg1_S5_assembly.RAST.CDS.400 or PAg1_S5_assembly.RAST.CDS.400_mRNA) and (PAg1_S5_assembly.RAST.CDS.401 or PAg1_S5_assembly.RAST.CDS.401_mRNA)
Subsystem: aerobic respiration I (cytochrome c)

1. D-Ala-D-Ala dipeptidase, EC 3.4.13.22, 3.4.17.14
   H2O + Ala-Ala <-> 2 D-Alanine  (cytosol)
   Genes: PAg1_S5_assembly.RAST.CDS.313 or PAg1_S5_assembly.RAST.CDS.313_mRNA
Subsystem: vancomycin resistance I

1. rxn07575, EC 1.3.1.-, 1.3.1.38, 1.3.1.93
   (2E)-Octadecenoyl-CoA + NADPH -> NADP + strcoa  (cytosol)
   Genes: PAg1_S5_assembly.RAST.CDS.466
2. Stearoyl CoA hydrolase, EC 3.1.2.2
   H2O + strcoa -> CoA + H+ + ocdca  (cytosol)
   Genes: PAg1_S5_assembly.RAST.CDS.159 or PAg1_S5_assembly.RAST.CDS.159_mRNA
Subsystem: Biosynthesis of unsaturated fatty acids

1. geranylgeranyl diphosphate isopentenyl diphosphate transtransferase, EC 2.5.1.81
   Isopentenyldiphosphate + Geranylgeranyl diphosphate -> PPi + H+ + pendp  (cytosol)
   Genes: PAg1_S5_assembly.RAST.CDS.1827 or PAg1_S5_assembly.RAST.CDS.1827_mRNA
Subsystem: ophiobolin F biosynthesis

1. 4-Carboxymuconolactone carboxy-lyase, EC 4.1.1.44
   H+ + 4-Carboxymuconolactone -> CO2 + 3-oxoadipate-enol-lactone  (cytosol)
   Genes: PAg1_S5_assembly.RAST.CDS.2303 or PAg1_S5_assembly.RAST.CDS.2303_mRNA
2. 4-Carboxymethylbut-3-en-4-olide enol-lactonohydrolase, EC 3.1.1.24
   H2O + 3-oxoadipate-enol-lactone -> H+ + 3-Oxoadipate  (cytosol)
   Genes: PAg1_S5_assembly.RAST.CDS.2252 or PAg1_S5_assembly.RAST.CDS.2252_mRNA
Subsystem: Benzoate degradation

1. S methylmethionine homocysteine transmethylase, EC 2.1.1.10
   Homocysteine + S-Methyl-L-methionine <-> 2 L-Methionine + H+  (cytosol)
   Genes: PAg1_S5_assembly.RAST.CDS.3487 or PAg1_S5_assembly.RAST.CDS.3487_mRNA
Subsystem: L-methionine salvage from L-homocysteine

1. pyruvic cytochrome b1 dehydrogenase, EC 1.2.2.2, 1.2.5.1
   H2O + Pyruvate + Ubiquinone-8 -> CO2 + Acetate + Ubiquinol-8  (cytosol)
   Genes: PAg1_S5_assembly.RAST.CDS.566 or PAg1_S5_assembly.RAST.CDS.566_mRNA
Subsystem: pyruvate to cytochrome bo oxidase electron transfer

1. acyl coenzyme A ligase, EC 6.2.1.3
   ATP + CoA + ocdca -> PPi + AMP + H+ + strcoa  (cytosol)
   Genes: PAg1_S5_assembly.RAST.CDS.1425 or PAg1_S5_assembly.RAST.CDS.1425_mRNA
2. acyl coenzyme A ligase, EC 6.2.1.3
   ATP + CoA + Myristic acid -> PPi + AMP + H+ + Myristoyl-CoA  (cytosol)
   Genes: PAg1_S5_assembly.RAST.CDS.1425 or PAg1_S5_assembly.RAST.CDS.1425_mRNA
Subsystem: long-chain fatty acid activation

1. UDPglucose:D-glucose-6-phosphate 1-alpha-D-glucosyltransferase, EC 2.4.1.15
   UDP-glucose + D-glucose-6-phosphate <-> UDP + Trehalose 6-phosphate  (cytosol)
   Genes: PAg1_S5_assembly.RAST.CDS.2154 or PAg1_S5_assembly.RAST.CDS.2154_mRNA or PAg1_S5_assembly.RAST.CDS.3970 or PAg1_S5_assembly.RAST.CDS.3970_mRNA
Subsystem: trehalose biosynthesis I

1. S dihydroorotate quinone oxidoreductase, EC 1.3.3.1, 1.3.5.2
   S-Dihydroorotate + Ubiquinone-8 -> Orotate + Ubiquinol-8  (cytosol)
   Genes: PAg1_S5_assembly.RAST.CDS.619 or PAg1_S5_assembly.RAST.CDS.619_mRNA
Subsystem: superpathway of histidine, purine, and pyrimidine biosynthesis

1. acyl-[acyl-carrier-protein] synthetase  (n-C10:0), EC 6.2.1.20
   ATP + Decanoate + ACP -> PPi + AMP + H+ + Decanoyl-ACP  (cytosol)
   Genes: PAg1_S5_assembly.RAST.CDS.1783 or ((PAg1_S5_assembly.RAST.CDS.682 or PAg1_S5_assembly.RAST.CDS.682_mRNA or PAg1_S5_assembly.RAST.CDS.683 or PAg1_S5_assembly.RAST.CDS.683_mRNA or PAg1_S5_assembly.RAST.CDS.746 or PAg1_S5_assembly.RAST.CDS.746_mRNA) and PAg1_S5_assembly.RAST.CDS.1783)
Subsystem: 9-decynoate biosynthesis

1. L-alanyl-gamma-glutamate epimerase, EC 5.1.1.-, 5.1.1.20
   L-alanine-D-glutamate <-> L-alanine-L-glutamate  (cytosol)
   Genes: PAg1_S5_assembly.RAST.CDS.1300 or PAg1_S5_assembly.RAST.CDS.1300_mRNA or PAg1_S5_assembly.RAST.CDS.886 or PAg1_S5_assembly.RAST.CDS.886_mRNA
Subsystem: muropeptide degradation

1. ATP:Sedoheptulose 7-phosphate 1-phosphotransferase, EC 2.7.1.11
   ATP + Sedoheptulose7-phosphate -> ADP + H+ + Sedoheptulose 1,7-bisphosphate  (cytosol)
   Genes: PAg1_S5_assembly.RAST.CDS.1138 or PAg1_S5_assembly.RAST.CDS.1138_mRNA or PAg1_S5_assembly.RAST.CDS.4307 or PAg1_S5_assembly.RAST.CDS.4307_mRNA
Subsystem: sedoheptulose bisphosphate bypass

1. pyruvate carboxy lyase acetaldehyde forming, EC 4.1.1.1
   Pyruvate + H+ -> CO2 + Acetaldehyde  (cytosol)
   Genes: PAg1_S5_assembly.RAST.CDS.2543
Subsystem: pyruvate fermentation to ethanol II

1. glycinamide ribonucleotide transformylase, EC 2.1.2.-
   ATP + Formate + GAR -> ADP + Phosphate + H+ + N-Formyl-GAR  (cytosol)
   Genes: PAg1_S5_assembly.RAST.CDS.3922 or PAg1_S5_assembly.RAST.CDS.3922_mRNA
Subsystem: superpathway of purine nucleotides de novo biosynthesis II

1. D glucose 6 phosphate NADP plus 1 oxidoreductase, EC 1.1.1.363, 1.1.1.49
   NADP + D-glucose-6-phosphate -> NADPH + H+ + 6-phospho-D-glucono-1-5-lactone  (cytosol)
   Genes: PAg1_S5_assembly.RAST.CDS.3924 or PAg1_S5_assembly.RAST.CDS.3924_mRNA
Subsystem: pentose phosphate pathway (oxidative branch) I

1. L-2-amino-3-oxobutanoate decarboxylation (spontaneous)
   H+ + L-2-Amino-acetoacetate -> CO2 + Aminoacetone  (cytosol)
   Genes: PAg1_S5_assembly.RAST.CDS.1223
Subsystem: aminopropanol phosphate biosynthesis II

1. 4-amino-5-aminomethyl-2-methylpyrimidine aminohydrolase, EC 3.5.99.2
   NH3 + Toxopyrimidine -> H2O + H+ + (4-amino-2-methylpyrimidin-5-yl)methanaminium  (cytosol)
   Genes: PAg1_S5_assembly.RAST.CDS.2186
Subsystem: base-degraded thiamine salvage

1. thiazole synthase, EC 2.8.1.10
   1-deoxy-D-xylulose5-phosphate + Iminoglycine + C-terminal Gly-NH-CH(2)-C(O)SH residue -> 2 H2O + H+ + (2R,5Z)-4-methyl-5-[2-(phosphonatooxy)ethylidene]-2,5-dihydro-1,3-thiazole-2-carboxylate + C-terminal Gly-Gly residue  (cytosol)
   Genes: PAg1_S5_assembly.RAST.CDS.2462 or PAg1_S5_assembly.RAST.CDS.2462_mRNA
2. ATP:[ThiS] adenylyltransferase, EC 2.7.7.73, 2.7.7.M15
   ATP + C-terminal Gly-Gly residue -> PPi + Adenylated-ThiS-Proteins  (cytosol)
   Genes: PAg1_S5_assembly.RAST.CDS.2463 or PAg1_S5_assembly.RAST.CDS.2463_mRNA
Subsystem: thiazole biosynthesis II (aerobic bacteria)

1. molybdenum cofactor cytidylyltransferase, EC 2.7.7.76
   CTP + Mo-molybdopterin <-> PPi + MCD  (cytosol)
   Genes: PAg1_S5_assembly.RAST.CDS.2230
Subsystem: cytidylyl molybdenum cofactor biosynthesis

1. pyruvate:NAD+ 2-oxidoreductase (CoA-acetylating), EC 1.2.1.-, 1.2.1.M10, 1.2.4.1
   NAD + CoA + Pyruvate -> NADH + CO2 + Acetyl-CoA  (cytosol)
   Genes: (PAg1_S5_assembly.RAST.CDS.1559 or PAg1_S5_assembly.RAST.CDS.1559_mRNA) and (PAg1_S5_assembly.RAST.CDS.1560 or PAg1_S5_assembly.RAST.CDS.1560_mRNA) and PAg1_S5_assembly.RAST.CDS.1558 and PAg1_S5_assembly.RAST.CDS.1558
Subsystem: pyruvate fermentation to acetate and lactate I

1. ATP:methylphosphonate 5-triphosphoribosyltransferase, EC 2.7.8.37
   ATP + (methyl)phosphonate -> Adenine + RPnTP  (cytosol)
   Genes: (PAg1_S5_assembly.RAST.CDS.4081 or PAg1_S5_assembly.RAST.CDS.4081_mRNA) and (PAg1_S5_assembly.RAST.CDS.4085 or PAg1_S5_assembly.RAST.CDS.4085_mRNA) and (PAg1_S5_assembly.RAST.CDS.4086 or PAg1_S5_assembly.RAST.CDS.4086_mRNA) and (PAg1_S5_assembly.RAST.CDS.4084 or PAg1_S5_assembly.RAST.CDS.4084_mRNA)
2. RXN0-6733, EC 3.6.1.63
   H2O + RPnTP -> PPi + 2 H+ + 1-O-(methylphosphinato)-5-O-phosphonato-alpha-D-ribofuranose  (cytosol)
   Genes: PAg1_S5_assembly.RAST.CDS.4080 or PAg1_S5_assembly.RAST.CDS.4080_mRNA
Subsystem: Phosphonate and phosphinate metabolism

1. 2 3 Dihydroxy 3 methylbutanoate NADP plus oxidoreductase isomerizing, EC 1.1.1.86
   NADP + (2R)-2,3-dihydroxy-3-methylbutanoate <-> NADPH + H+ + (2S)-2-hydroxy-2-methyl-3-oxobutanoate  (cytosol)
   Genes: PAg1_S5_assembly.RAST.CDS.3454 or PAg1_S5_assembly.RAST.CDS.3454_mRNA
Subsystem: superpathway of branched chain amino acid biosynthesis

1. L-ascorbate transport via PEP:Pyr PTS (periplasm)
   L-Ascorbate [extracellular] + Phosphoenolpyruvate [cytosol] <-> Pyruvate [cytosol] + L-Ascorbate 6-phosphate [cytosol]
   Genes: PAg1_S5_assembly.RAST.CDS.1143 or PAg1_S5_assembly.RAST.CDS.1143_mRNA
Subsystem: L-ascorbate degradation I (bacterial, anaerobic)

1. F1 ATPase, EC 3.6.3.14, 7.1.2.2
   ADP [cytosol] + Phosphate [cytosol] + 4 H+ [extracellular] <-> H2O [cytosol] + ATP [cytosol] + 3 H+ [cytosol]
   Genes: (PAg1_S5_assembly.RAST.CDS.3890 or PAg1_S5_assembly.RAST.CDS.3890_mRNA) and (PAg1_S5_assembly.RAST.CDS.3892 or PAg1_S5_assembly.RAST.CDS.3892_mRNA) and PAg1_S5_assembly.RAST.CDS.3895 and (PAg1_S5_assembly.RAST.CDS.3889 or PAg1_S5_assembly.RAST.CDS.3889_mRNA) and (PAg1_S5_assembly.RAST.CDS.3891 or PAg1_S5_assembly.RAST.CDS.3891_mRNA) and (PAg1_S5_assembly.RAST.CDS.3894 or PAg1_S5_assembly.RAST.CDS.3894_mRNA) and (PAg1_S5_assembly.RAST.CDS.3888 or PAg1_S5_assembly.RAST.CDS.3888_mRNA) and (PAg1_S5_assembly.RAST.CDS.3893 or PAg1_S5_assembly.RAST.CDS.3893_mRNA) and (PAg1_S5_assembly.RAST.CDS.3887 or PAg1_S5_assembly.RAST.CDS.3887_mRNA)
Subsystem: ATP biosynthesis

1. nitrate transport in via nitrite antiport (periplasm)
   Nitrite [cytosol] + Nitrate [extracellular] <-> Nitrite [extracellular] + Nitrate [cytosol]
   Genes: PAg1_S5_assembly.RAST.CDS.4438 or PAg1_S5_assembly.RAST.CDS.4438_mRNA
Subsystem: nitrate reduction I (denitrification)

1. RXN0-5306, EC 5.1.3.-, 5.1.3.32
   alpha-L-Rhamnose <-> beta-L-Rhamnose  (cytosol)
   Genes: PAg1_S5_assembly.RAST.CDS.1242 or PAg1_S5_assembly.RAST.CDS.1242_mRNA
Subsystem: superpathway of fucose and rhamnose degradation

1. thiamin phosphate synthase, EC 2.5.1.3
   2 H+ + 4-Amino-2-methyl-5-diphosphomethylpyrimidine + (2R,5Z)-4-methyl-5-[2-(phosphonatooxy)ethylidene]-2,5-dihydro-1,3-thiazole-2-carboxylate -> CO2 + PPi + Thiamine phosphate  (cytosol)
   Genes: PAg1_S5_assembly.RAST.CDS.4529 or PAg1_S5_assembly.RAST.CDS.4529_mRNA
Subsystem: thiamine diphosphate biosynthesis I (E. coli)

1. rxn41683_c0
   H+ + Molybdopterin + Mo-molybdopterin <-> H2O + bis(molybdenum cofactor)  (cytosol)
   Genes: PAg1_S5_assembly.RAST.CDS.4383 or PAg1_S5_assembly.RAST.CDS.4383_mRNA
2. rxn44539_c0, EC 2.7.7.77
   2 GTP + bis(molybdenum cofactor) <-> 2 PPi + bis(guanylyl molybdopterin) cofactor  (cytosol)
   Genes: PAg1_S5_assembly.RAST.CDS.4383 or PAg1_S5_assembly.RAST.CDS.4383_mRNA
Subsystem: bis(guanylyl molybdenum cofactor) biosynthesis

1. rxn46694_c0, EC 2.5.1.129
   FMNH2 + DMAP <-> Phosphate + 3,3,4,5-tetramethyl-7-[(2S,3S,4R)-2,3,4-trihydroxy-5-(phosphonatooxy)pentyl]-2,3-dihydro-1H,7H-naphtho[1,8-fg]pteridine-9,11(8H,10H)-dione  (cytosol)
   Genes: PAg1_S5_assembly.RAST.CDS.2614 or PAg1_S5_assembly.RAST.CDS.2614_mRNA
Subsystem: prenylated FMNH2 biosynthesis

1. L-lysine:8-amino-7-oxononanoate aminotransferase, EC 2.6.1.105
   L-Lysine + 8-Amino-7-oxononanoate <-> 7-8-Diaminononanoate + Allysine  (cytosol)
   Genes: PAg1_S5_assembly.RAST.CDS.442 or PAg1_S5_assembly.RAST.CDS.442_mRNA
Subsystem: biotin biosynthesis II

1. MobA, EC 2.7.7.77
   GTP + Mo-molybdopterin <-> PPi + MGD  (cytosol)
   Genes: PAg1_S5_assembly.RAST.CDS.4383 or PAg1_S5_assembly.RAST.CDS.4383_mRNA
Subsystem: guanylyl molybdenum cofactor biosynthesis

1. arsenite:proton antiport
   H+ [extracellular] + Arsenite [cytosol] <-> H+ [cytosol] + Arsenite [extracellular]
   Genes: PAg1_S5_assembly.RAST.CDS.2367
Subsystem: arsenic detoxification (yeast)

1. PAPS reductase thioredoxin dependent, EC 1.8.4.8
   3-phosphoadenylylsulfate + Red-Thioredoxin -> Adenosine 3-5-bisphosphate + H+ + Sulfite + Ox-Thioredoxin  (cytosol)
   Genes: PAg1_S5_assembly.RAST.CDS.4419 or PAg1_S5_assembly.RAST.CDS.4419_mRNA
Subsystem: superpathway of L-methionine biosynthesis (by sulfhydrylation)

1. rxn43581_c0, EC 1.17.7.3
   H2O + 1-Hydroxy-2-methyl-2-butenyl 4-diphosphate + Oxidized-flavodoxins <-> 2 H+ + 2-C-methyl-D-erythritol2-4-cyclodiphosphate + Reduced-flavodoxins  (cytosol)
   Genes: PAg1_S5_assembly.RAST.CDS.3592 or PAg1_S5_assembly.RAST.CDS.3592_mRNA
Subsystem: methylerythritol phosphate pathway I

1. RXN0-6734
   S-Adenosyl-L-methionine + H+ + 1-O-(methylphosphinato)-5-O-phosphonato-alpha-D-ribofuranose <-> L-Methionine + Methane + 5'-Deoxyadenosine + 5-phospho-alpha-D-ribose 1,2-cyclic phosphate  (cytosol)
   Genes: PAg1_S5_assembly.RAST.CDS.4083 or PAg1_S5_assembly.RAST.CDS.4083_mRNA
Subsystem: methylphosphonate degradation II

1. octanoyl:GcvH transferase, EC 2.3.1.181
   Octanoyl-ACP + Gcv-H <-> H+ + ACP + N(6)-octanoyl-L-lysine residue  (cytosol)
   Genes: PAg1_S5_assembly.RAST.CDS.348 or PAg1_S5_assembly.RAST.CDS.348_mRNA
Subsystem: lipoate biosynthesis and incorporation III (Bacillus)

1. RXN-3443, EC 1.2.1.3
   H2O + NAD + Glyceraldehyde3-phosphate -> NADH + 2 H+ + 3-Phosphoglycerate  (cytosol)
   Genes: PAg1_S5_assembly.RAST.CDS.4122 or PAg1_S5_assembly.RAST.CDS.4122_mRNA or PAg1_S5_assembly.RAST.CDS.820 or PAg1_S5_assembly.RAST.CDS.820_mRNA
Subsystem: Entner-Doudoroff pathway III (semi-phosphorylative)

1. NADPH thioredoxin reductase, EC 1.8.1.9
   NADP + Red-Thioredoxin <-> NADPH + H+ + Ox-Thioredoxin  (cytosol)
   Genes: PAg1_S5_assembly.RAST.CDS.576 or PAg1_S5_assembly.RAST.CDS.576_mRNA
Subsystem: thioredoxin pathway

1. rxn43837_c0
   C15812 + Adenylated-ThiS-Proteins + 2 Reducedferredoxin -> AMP + Sulfur-Carrier-Proteins-ThiI + C-terminal Gly-NH-CH(2)-C(O)SH residue + 2 Oxidizedferredoxin  (cytosol)
   Genes: PAg1_S5_assembly.RAST.CDS.127
Subsystem: thiazole biosynthesis I (facultative anaerobic bacteria)

1. rxn42682_c0, EC 1.14.13.195
   NADPH + O2 + Ornithine -> H2O + NADP + (2S)-2-azaniumyl-5-(hydroxyamino)pentanoate  (cytosol)
   Genes: PAg1_S5_assembly.RAST.CDS.2104
Subsystem: pyoverdine I biosynthesis

1. maltodextrin phosphorylase, EC 2.4.1.1
   Phosphate + Maltotetraose <-> Glucose-1-phosphate + Amylotriose  (cytosol)
   Genes: (PAg1_S5_assembly.RAST.CDS.2507 or PAg1_S5_assembly.RAST.CDS.2507_mRNA or PAg1_S5_assembly.RAST.CDS.3295 or PAg1_S5_assembly.RAST.CDS.3295_mRNA) and (PAg1_S5_assembly.RAST.CDS.3310 or PAg1_S5_assembly.RAST.CDS.3310_mRNA)
Subsystem: glycogen degradation I

1. cysteine:[ThiI sulfur-carrier protein]-L-cysteine sulfurtransferase desulfurase
   L-Cysteine + Sulfur-Carrier-Proteins-ThiI -> L-Alanine + C15812  (cytosol)
   Genes: PAg1_S5_assembly.RAST.CDS.3582 and PAg1_S5_assembly.RAST.CDS.998
Subsystem: thiazole component of thiamine diphosphate biosynthesis I

1. rxn02989
   2-Amino-3-carboxymuconate semialdehyde -> H2O + Quinolinate  (cytosol)
   Genes: unknown gene
Subsystem: Tryptophan metabolism

1. RXN-8243
   H2O2 + 2-Oxo-6-aminocaproate -> H2O + CO2 + 5-Aminopentanoate  (cytosol)
   Genes: unknown gene
Subsystem: L-lysine degradation VII